Prokaryote_Universal (emmamglass/reconstructor): 5-methylbenzimidazolyl adenosylcobamide biosynthesis from adenosylcobinamide-GDP
Organism: an organism or community that the file does not name
3 reactions.
The model file names no subsystems; reactions are grouped by the subsystem or pathway that their identifiers have in BiGG, VMH, KEGG or MetaCyc, so a group may be only a fragment of its pathway.

1. rxn46713_c
   Nicotinate ribonucleotide + 5-methyl-1H-benzimidazole ⇌ H+ + Niacin + 5-methylbenzimidazole ribotide phosphate  (cytosol)

2. rxn45110_c
   Adenosylcobinamide-GDP + 5-methylbenzimidazole ribotide phosphate ⇌ H+ + GMP + 5-methylbenzimidazolyl cobamide 5'-phosphate  (cytosol)

3. rxn47805_c
   H2O + 5-methylbenzimidazolyl cobamide 5'-phosphate ⇌ Phosphate + 5-methylbenzimidazolyl cobamide  (cytosol)